AGORA2 Cronobacter sakazakii 696: Glutamate metabolism
Organism: Cronobacter sakazakii 696
10 reactions and 13 genes.

1. D-Glutamate hydro-lyase (cyclizing)
   D-Glutamate ⇌ 5-Oxo-D-proline + H2O  (cytosol)
   Genes: BN128_RS15020

2. glutamate racemase, EC 5.1.1.3
   D-Glutamate ⇌ L-glutamate  (cytosol)
   Genes: (WP_038879108.1 or BN128_RS14955) or (BN128_RS21525 or WP_007872593.1)

3. 4-aminobutyrate transaminase, EC 2.6.1.19
   4-Aminobutanoate + 2-Oxoglutarate ⇌ L-glutamate + Succinic semialdehyde  (cytosol)
   Genes: BN128_RS12370

4. L-Alanine Transaminase, EC 2.6.1.2
   2-Oxoglutarate + L-alanine ⇌ L-glutamate + Pyruvate  (cytosol)

5. ATP:L-glutamate 1-phosphotransferase
   ATP + L-glutamate + H+ ⇌ ADP + L-Glutamyl 1-phosphate  (cytosol)
   Genes: BN128_RS16310 or pgk

6. Glutamate Decarboxylase, EC 4.1.1.15
   L-glutamate + H+ → 4-Aminobutanoate + CO2  (cytosol)
   Genes: speA

7. L-Glutamate:NADP+ oxidoreductase (transaminating), EC 1.4.1.13
   2 L-glutamate + NADP+ ⇌ 2-Oxoglutarate + L-glutamine + H+ + NADPH  (cytosol)
   Genes: BN128_RS22205 and unknown gene

8. glutaminase, EC 1.4.1.13, 1.4.7.1, 3.5.1.2, 3.5.1.38, 4.3.3.6, 6.3.4.2, 6.3.5.2, 6.3.5.4, 6.3.5.5
   L-glutamine + H2O → L-glutamate + Ammonium  (cytosol)
   Genes: glsB or BN128_RS09550

9. 1-pyrroline-5-carboxylate dehydrogenase, EC 1.5.1.12
   1-Pyrroline-5-carboxylate + 2 H2O + NAD+ → L-glutamate + H+ + NADH  (cytosol)
   Genes: BN128_RS06700

10. 1-pyrroline-5-carboxylate dehydrogenase, EC 1.5.1.12
   L-Glutamate 5-semialdehyde + H2O + NAD+ → L-glutamate + 2 H+ + NADH  (cytosol)
   Genes: BN128_RS06700

Genes: BN128_RS12370, BN128_RS16310, pgk, speA, BN128_RS15020, glsB, BN128_RS09550, BN128_RS22205, WP_038879108.1, BN128_RS14955, BN128_RS21525, WP_007872593.1, BN128_RS06700